One subsystem of 868_or_mb1_mdr_rdr_dp_mb2_lib_bz_fix (JorgeAEP/JorgeEspejel_MasterThesis), a genome-scale metabolic model of an organism or community that the file does not name: 8 reactions and 9 genes.
The model file names no subsystems; reactions are grouped by the subsystem or pathway that their identifiers have in BiGG, VMH, KEGG or MetaCyc, so a group may be only a fragment of its pathway.

- L-Glutamine + H2O -> L-Glutamate + Ammonium in the periplasm. Glutaminase (EC 1.4.1.13, 1.4.7.1, 3.5.1.2, 3.5.1.38, 4.3.3.6, 6.3.4.2, 6.3.5.2, 6.3.5.4, 6.3.5.5), encoded by NCJNGA_03080.
- N-Acetyl-D-glucosamine 1-phosphate + H+ + UTP <-> Diphosphate + UDP-N-acetyl-D-galactosamine in the cytosol. UDP N acetylglucosamine diphosphorylase (EC 2.7.7.23), no gene assigned.
- ATP + L-Glutamate + Ammonium -> ADP + L-Glutamine + H+ + Phosphate in the cytosol. Glutamine synthetase (EC 6.3.1.2), encoded by NCJNGA_04433.
- L-Glutamine + H2O -> L-Glutamate + Ammonium in the cytosol. Glutaminase (EC 1.4.1.13, 1.4.7.1, 3.5.1.2, 3.5.1.38, 4.3.3.6, 6.3.4.2, 6.3.5.2, 6.3.5.4, 6.3.5.5), encoded by NCJNGA_02093.
- L-Glutamate + H2O + Nicotinamide adenine dinucleotide <-> 2-Oxoglutarate + H+ + Nicotinamide adenine dinucleotide - reduced + Ammonium in the cytosol. Glutamate dehydrogenase  NAD (EC 1.4.1.2, 1.4.1.3, 1.4.1.4), encoded by NCJNGA_00548 or NCJNGA_04303.
- L-Glutamate + H2O + Nicotinamide adenine dinucleotide phosphate <-> 2-Oxoglutarate + H+ + Nicotinamide adenine dinucleotide phosphate - reduced + Ammonium in the cytosol. Glutamate dehydrogenase (NADP) (EC 1.4.1.13, 1.4.1.3, 1.4.1.4), encoded by NCJNGA_00548.
- 2-Oxoglutarate + L-Glutamine + H+ + Nicotinamide adenine dinucleotide - reduced -> 2 L-Glutamate + Nicotinamide adenine dinucleotide in the cytosol. Glutamate synthase  NADH2 (EC 1.4.1.14), encoded by NCJNGA_01519 and NCJNGA_01718.
- 2-Oxoglutarate + L-Glutamine + H+ + Nicotinamide adenine dinucleotide phosphate - reduced -> 2 L-Glutamate + Nicotinamide adenine dinucleotide phosphate in the cytosol. Glutamate synthase (NADPH) (EC 1.4.1.13), encoded by NCJNGA_00616 or NCJNGA_01519 or (NCJNGA_01519 and NCJNGA_01718) or (NCJNGA_01718 and NCJNGA_01719).

Subsystem: Glutamate metabolism